Lactobacillus sakei strain wikim 22 (Tjmoutinho/Lactobacillus): genome-scale metabolic model of Latilactobacillus sakei
File 1599.17.xml in the GitHub repository Tjmoutinho/Lactobacillus.

The model has 944 reactions, 999 metabolites and 493 genes. Metabolites by compartment: cytosol 906, extracellular 93.
The model file names no subsystems; reactions are grouped by the subsystem or pathway that their identifiers have in BiGG, VMH, KEGG or MetaCyc, so a group may be only a fragment of its pathway.

Subsystems (reactions, genes):
- Reactions with no subsystem: 262, 204
- Transport: 95, 69
- Exchange and demand reactions: 94, 0
- Purine metabolism: 52, 51
- Pyrimidine metabolism: 39, 45
- Glycolysis / Gluconeogenesis: 20, 25
- Fatty acid biosynthesis: 18, 4
- Galactose metabolism: 17, 12
- Porphyrin and chlorophyll metabolism: 17, 5
- Amino sugar and nucleotide sugar metabolism: 16, 17
- Pentose phosphate pathway: 13, 13
- Pantothenate and CoA biosynthesis: 11, 8
- Pentose and glucuronate interconversions: 11, 12
- Pyruvate metabolism: 11, 14
- Glycine, serine and threonine metabolism: 10, 15
- One carbon pool by folate: 10, 7
- Terpenoid backbone biosynthesis: 10, 12
- Nicotinate and nicotinamide metabolism: 10, 8
- Folate biosynthesis: 9, 7
- Propanoate metabolism: 9, 11
- Glycerophospholipid metabolism: 9, 15
- Peptidoglycan biosynthesis: 7, 5
- Thiamine metabolism: 7, 9
- Fructose and mannose metabolism: 7, 8
- Arginine and proline metabolism: 7, 5
- Ubiquinone and other terpenoid-quinone biosynthesis: 7, 1
- Primary bile acid biosynthesis: 6, 2
- Fatty acid elongation: 6, 1
- Anthocyanin biosynthesis: 6, 1
- Alanine, aspartate and glutamate metabolism: 5, 6
- Valine, leucine and isoleucine degradation: 5, 1
- Sphingolipid metabolism: 4, 3
- Glutathione metabolism: 4, 4
- Cysteine and methionine metabolism: 4, 4
- Phenylalanine, tyrosine and tryptophan biosynthesis: 4, 4
- Streptomycin biosynthesis: 4, 4
- Atrazine degradation: 4, 3
- Retinol metabolism: 4, 5
- Glyoxylate and dicarboxylate metabolism: 4, 3
- Starch and sucrose metabolism: 4, 3
- Glycerolipid metabolism: 4, 7
- Methane metabolism: 3, 4
- Phosphonate and phosphinate metabolism: 3, 3
- Butanoate metabolism: 3, 2
- Lysine biosynthesis: 3, 0
- Drug metabolism - cytochrome P450: 3, 4
- Histidine metabolism: 3, 3
- D-Glutamine and D-glutamate metabolism: 3, 2
- glycerol-3-phosphate to cytochrome bo oxidase electron transfer: 2, 1
- Vitamin B6 metabolism: 2, 1
- Ascorbate and aldarate metabolism: 2, 2
- Taurine and hypotaurine metabolism: 2, 4
- Inositol phosphate metabolism: 2, 1
- Fatty Acid Degradation: 2, 5
- Steroid biosynthesis: 2, 2
- Riboflavin metabolism: 2, 1
- Carbon fixation in photosynthetic organisms: 2, 2
- Ether lipid metabolism: 2, 1
- superpathway of chorismate metabolism: 2, 3
- Lysine degradation: 2, 1
- Chloroalkane and chloroalkene degradation: 2, 4
- Aminobenzoate degradation: 2, 1
- Naphthalene degradation: 2, 4
- D-Alanine metabolism: 2, 3
- Carotenoid biosynthesis: 2, 2
- Glycosphingolipid biosynthesis - ganglio series: 2, 2
- Zeatin biosynthesis: 2, 1
- Drug metabolism - other enzymes: 2, 2
- Tyrosine metabolism: 2, 6
- glycine betaine biosynthesis IV (from glycine): 2, 0
- (aminomethyl)phosphonate degradation: 1, 1
- beta-Alanine metabolism: 1, 1
- pyruvate fermentation to opines: 1, 2
- Phenylalanine metabolism: 1, 1
- L-proline biosynthesis II (from arginine): 1, 1
- fructan biosynthesis: 1, 1
- glycerol degradation I: 1, 3
- citrate lyase activation: 1, 1
- Clavulanic acid biosynthesis: 1, 2
- Synthesis and degradation of ketone bodies: 1, 1
- Lipoic acid metabolism: 1, 1
- superoxide radicals degradation: 1, 1
- Flavone and flavonol biosynthesis: 1, 1
- rubber biosynthesis: 1, 1
- Nitrogen metabolism: 1, 2
- sophoraflavanone G biosynthesis: 1, 1
- heterolactic fermentation: 1, 2
- ATP biosynthesis: 1, 6
- Lipopolysaccharide biosynthesis: 1, 1
- superpathway of methylglyoxal degradation: 1, 1
- aerobic respiration I (cytochrome c): 1, 3
- lactose degradation II: 1, 1
- Cyanoamino acid metabolism: 1, 1
- Metabolism of xenobiotics by cytochrome P450: 1, 4
- C5-Branched dibasic acid metabolism: 1, 1
- sedoheptulose bisphosphate bypass: 1, 2
- pentose phosphate pathway (oxidative branch) I: 1, 1
- Monoterpenoid biosynthesis: 1, 1
- superpathway of pentose and pentitol degradation: 1, 1
- L-leucine degradation I: 1, 0
- Benzoate degradation: 1, 0
- poly(ribitol phosphate) wall teichoic acid biosynthesis I (B. subtilis): 1, 0
- enterobacterial common antigen biosynthesis: 1, 0

Biomass reaction GramPositiveBiomass auto biomass: 41.2914 ATP + 0.00793966 NAD + 0.00793966 NADP + 0.00793966 CoA + 0.00793966 FAD + 0.00793966 Pyridoxal phosphate + 0.00793966 S-Adenosyl-L-methionine + 0.261005 L-Glutamate + 0.00793966 Heme + 0.00793966 Mn2+ + 0.409331 Glycine + 0.00793966 Zn2+ + 0.267561 L-Alanine + 0.0424026 GTP + 0.323695 L-Lysine + 0.148326 L-Aspartate + 0.00793966 GSH + 0.00793966 Sulfate + 0.193398 L-Arginine + 0.0261242 CTP + 0.261005 L-Glutamine + 0.216753 L-Serine + 0.00793966 TPP + 0.00793966 Cu2+ + 0.113498 L-Methionine + 0.0282247 UTP + 0.00793966 Ca2+ + 0.0544956 L-Tryptophan + 0.176189 L-Phenylalanine + 41.257 H+ + 0.11104 L-Tyrosine + 0.056954 L-Cysteine + 0.00793966 Tetrahydrofolate + 0.00793966 Cl- + 0.34746 L-Leucine + 0.0159617 dATP + 0.00793966 Putrescine + 0.0819482 L-Histidine + 0.161028 L-Proline + 0.148326 L-Asparagine + 0.00793966 Co2+ + 0.307716 L-Valine + 0.186842 L-Threonine + 0.00793966 Calomide + 0.00793966 10-Formyltetrahydrofolate + 0.00793966 K+ + 0.00793966 Riboflavin + 0.0109143 dGTP + 0.00793966 Mg + 0.00793966 Spermidine + 0.270429 L-Isoleucine + 0.00793966 5-Methyltetrahydrofolate + 0.0109143 dCTP + 0.0159617 TTP + 0.00793966 Siroheme + 0.00180606 Bactoprenyl diphosphate + 0.00793966 Fe2+ + 0.00793966 fe3 + 0.00180606 tcam + 0.00793966 ACP + 0.00793966 2-Demethylmenaquinone 8 + 0.00793966 Menaquinone 8 + 0.00858713 phosphatidylethanolamine dioctadecanoyl + 0.00858713 Phosphatidylglycerol dioctadecanoyl + 0.00793966 Ubiquinone-8 + 0.00180606 Peptidoglycan polymer (n subunits) + 0.00180606 glycerol teichoic acid (n=45), linked, unsubstituted + 0.00180606 glycerol teichoic acid (n=45), linked, D-ala substituted + 0.00180606 glycerol teichoic acid (n=45), linked, glucose substituted + 0.00858713 Diisoheptadecanoylphosphatidylethanolamine + 0.00858713 Dianteisoheptadecanoylphosphatidylethanolamine + 0.00858713 Diisoheptadecanoylphosphatidylglycerol + 0.00858713 Dianteisoheptadecanoylphosphatidylglycerol + 0.00180606 Stearoyllipoteichoic acid (n=24), linked, unsubstituted + 0.00180606 Isoheptadecanoyllipoteichoic acid (n=24), linked, unsubstituted + 0.00180606 Anteisoheptadecanoyllipoteichoic acid (n=24), linked, unsubstituted + 0.00180606 Stearoyllipoteichoic acid (n=24), linked, glucose substituted + 0.00180606 Isoheptadecanoyllipoteichoic acid (n=24), linked, glucose substituted + 0.00180606 Anteisoheptadecanoyllipoteichoic acid (n=24), linked, glucose substituted + 0.00180606 Stearoyllipoteichoic acid (n=24), linked, N-acetyl-D-glucosamine + 0.00180606 Isoheptadecanoyllipoteichoic acid (n=24), linked, N-acetyl-D-glucosamine + 0.00180606 Anteisoheptadecanoyllipoteichoic acid (n=24), linked, N-acetyl-D-glucosamine + 0.00180606 Stearoyllipoteichoic acid (n=24), linked, D-alanine substituted + 0.00180606 Isoheptadecanoyllipoteichoic acid (n=24), linked, D-alanine substituted + 0.00180606 Anteisoheptadecanoyllipoteichoic acid (n=24), linked, D-alanine substituted + 0.00858713 Stearoylcardiolipin (B. subtilis) + 0.00858713 Isoheptadecanoylcardiolipin (B. subtilis) + 0.00858713 Anteisoheptadecanoylcardiolipin (B. subtilis) + Protein biosynthesis + DNA replication + RNA transcription => 45.354 H2O + 41.257 ADP + 41.2491 Phosphate + 0.184898 PPi + 0.00793966 Dimethylbenzimidazole + 0.00793966 Cobinamide + Biomass + 0.00793966 apo-ACP + 0.00722423 Peptidoglycan polymer (n-1 subunits)